Aromatic Compounds Degradation, B Ketoadipate pathway in Rudanella lutea DSM 19387
Subsystem of EMBL GEMs Rudanella lutea DSM 19387, a genome-scale metabolic model of Rudanella lutea DSM 19387. It holds 6 reactions and 3 genes.
The model file names no subsystems; reactions are grouped by the subsystem or pathway that their identifiers have in BiGG, VMH, KEGG or MetaCyc, so a group may be only a fragment of its pathway.

1. 4 hydroxybenzoate NADPHoxygen oxidoreductase  3 hydroxylating (4HBHYOX), EC 1.14.13.33
   4-Hydroxybenzoate + H+ + NADPH + O2 => H2O + NADP+ + 3,4-Dihydroxybenzoate  (cytosol)
   Genes: WP_019986782.1

2. Protocatechuate 3 4 dioxygenase (PCADYOX), EC 1.13.11.3
   O2 + 3,4-Dihydroxybenzoate => 2 H+ + Cis,cis-Butadiene-1,2,4-tricarboxylate  (cytosol)

3. MUCCY kt (MUCCY_kt), EC 5.5.1.2
   H+ + Cis,cis-Butadiene-1,2,4-tricarboxylate => 4-Carboxymuconolactone  (cytosol)
   Genes: WP_019986780.1

4. 4CMLCL kt (4CMLCL_kt), EC 4.1.1.44
   H+ + 4-Carboxymuconolactone => CO2 + 5-Oxo-4,5-dihydrofuran-2-acetate  (cytosol)

5. 3-oxoadipate enol-lactone hydrolase (OXOAEL), EC 3.1.1.24
   H2O + 5-Oxo-4,5-dihydrofuran-2-acetate => H+ + 3-Oxoadipate  (cytosol)
   Genes: WP_019986781.1

6. 3-oxoadipate CoA-transferase (3OADPCOAT), EC 2.8.3.6
   Succinyl-CoA + 3-Oxoadipate => 3-Oxoadipyl-CoA + Succinate  (cytosol)